One subsystem of Path2Models BMID000000141521, a genome-scale metabolic model of Bacillus subtilis subsp. spizizenii (strain TU-B-10): 18 reactions and 18 genes.
The model assigns no subsystems; reactions are grouped by the KEGG pathway of their KEGG reaction, so a group may be only a fragment of its pathway. Arrows are two-way because the pipeline did not curate directions.

- H2O + heme b + Farnesyl diphosphate <=> diphosphate(3-) + ferroheme o in the intracellular. protoheme IX farnesyltransferase (EC 2.5.1.-), encoded by cyoE or cyoE.
- ferroheme o <=> heme a in the intracellular. R07412, encoded by ctaA.
- ATP + L-glutamate + tRNA(Glu) <=> diphosphate(3-) + AMP + L-glutamyl-tRNA(Glu) in the intracellular. L-glutamate:tRNA(Glu) ligase (AMP-forming) (EC 6.1.1.17, 6.1.1.24), encoded by gltX.
- H(+) + NADPH + L-glutamyl-tRNA(Glu) <=> (S)-4-amino-5-oxopentanoic acid zwitterion + NADP(+) + tRNA(Glu) in the intracellular. L-glutamate-semialdehyde: NADP+ oxidoreductase(L-glutamyl-tRNA(Glu)-forming) (EC 1.2.1.70), encoded by hemA.
- 5-aminolevulinate <=> (S)-4-amino-5-oxopentanoic acid zwitterion in the intracellular. (S)-4-Amino-5-oxopentanoate 4,5-aminomutase (EC 5.4.3.8), encoded by GYO_RS27075 or hemL.
- 2 H(+) + heme b <=> Fe(2+) + Protoporphyrin in the intracellular. protoheme ferro-lyase (protoporphyrin-forming) (EC 4.99.1.1), encoded by hemH.
- H(+) + 2 H(+) + siroheme <=> Fe(2+) + sirohydrochlorin in the intracellular. S-Adenosyl-L-methionine:uroporphyrin-III C-methyltransferase (EC 4.99.1.4), encoded by sirB or sirC.
- H(+) + NADH(2-) + sirohydrochlorin <=> NAD(+) + dihydrosirohydrochlorin in the intracellular. S-Adenosyl-L-methionine:uroporphyrin-III C-methyltransferase (EC 1.3.1.76, 2.1.1.107), encoded by sirC.
- H(+) + 2 S-adenosyl-L-homocysteine + dihydrosirohydrochlorin <=> 2 S-adenosyl-L-methionine + uroporphyrinogen III(8-) in the intracellular. S-adenosyl-L-methionine:uroporphyrin-III C-methyltransferase (EC 2.1.1.107), encoded by cobA or cobA.
- 2 CO(2) + 2 5'-deoxyadenosine + protoporphyrinogen(2-) + 2 L-methionine zwitterion <=> 2 S-adenosyl-L-methionine + coproporphyrinogen III(4-) in the intracellular. coproporphyrinogen-III:S-adenosyl-L-methionine oxidoreductase(decarboxylating) (EC 1.3.99.22), encoded by GYO_RS27745 or hemW.
- 4 H(+) + uroporphyrinogen III(8-) <=> 4 CO(2) + coproporphyrinogen III(4-) in the intracellular. Uroporphyrinogen-III carboxy-lyase (EC 4.1.1.37), encoded by hemE.
- 4 H(+) + uroporphyrinogen I <=> 4 CO(2) + coproporphyrinogen I in the intracellular. Uroporphyrinogen I carboxy-lyase (EC 4.1.1.37), encoded by hemE.
- 2 H(+) + dioxygen + coproporphyrinogen III(4-) <=> 2 CO(2) + 2 H2O + protoporphyrinogen(2-) in the intracellular. Coproporphyrinogen:oxygen oxidoreductase(decarboxylating) (EC 1.3.3.3), encoded by GYO_RS27745 or hemW.
- 3 hydrogen peroxide + Protoporphyrin <=> protoporphyrinogen(2-) + 3 dioxygen in the intracellular. protoporphyrinogen-IX:oxygen oxidoreductase (EC 1.3.3.4), encoded by hemY.
- Protoporphyrin + 3 Menaquinol <=> protoporphyrinogen(2-) + 3 Menaquinone in the intracellular. protoporphyrinogen IX:menaquinone oxidoreductase (EC 1.3.5.3), encoded by hemY.
- H2O + uroporphyrinogen III(8-) <=> preuroporphyrinogen(8-) in the intracellular. Hydroxymethylbilane hydro-lyase(cyclizing) (EC 4.2.1.75), encoded by cobA or GYO_RS28955 or hemD.
- H2O + 4 porphobilinogen(1-) <=> 4 NH4(+) + preuroporphyrinogen(8-) in the intracellular. porphobilinogen:(4-[2-carboxyethyl]-3-[carboxymethyl]pyrrol-2-yl)methyltransferase (hydrolysing) (EC 2.5.1.61, 4.2.1.24, 4.3.1.8), encoded by hemC.
- H(+) + 2 H2O + porphobilinogen(1-) <=> 2 5-aminolevulinate in the intracellular. 5-aminolevulinate hydro-lyase (adding 5-aminolevulinate and cyclizing; porphobilinogen-forming) (EC 4.2.1.24), encoded by hemB.

Genes: GYO_RS27745, hemW, cyoE, hemH, hemY, hemE, cobA, GYO_RS28955, hemD, hemC, hemB, GYO_RS27075, hemL, hemA, sirB, sirC, ctaA, gltX

Subsystem: Porphyrin and chlorophyll metabolism